Aromatic Compounds Degradation, B Ketoadipate pathway in an organism or community that the file does not name
Subsystem of SRR9220228.asm1 (Gibbons-Lab/2021_microbiome_course_data), a genome-scale metabolic model of an organism or community that the file does not name. It holds 8 reactions and 9 genes.
The model file names no subsystems; reactions are grouped by the subsystem or pathway that their identifiers have in BiGG, VMH, KEGG or MetaCyc, so a group may be only a fragment of its pathway.

reaction | equation | compartment | EC | gene rule | PMID
Benzoate 1,2-dioxygenase | Benzoate + H+ + Nicotinamide adenine dinucleotide - reduced + O2 -> Cis-1,2-Dihydroxycyclohexa-3,5-diene-1-carboxylate + Nicotinamide adenine dinucleotide | cytosol | 1.14.12.10 | k141_219_153 or (k141_126_76 and k141_229_50) | -
1,2-dihydrodihydroxybenzoate dehydrogenase | Cis-1,2-Dihydroxycyclohexa-3,5-diene-1-carboxylate + Nicotinamide adenine dinucleotide -> Catechol + CO2 + Nicotinamide adenine dinucleotide - reduced | cytosol | 1.3.1.25 | k141_229_159 or k141_299_122 | -
3-oxoadipate enol-lactone hydrolase | 5-Oxo-4,5-dihydrofuran-2-acetate + H2O -> 3-Oxoadipate + H+ | cytosol | 3.1.1.24 | - | -
3-oxoadipate CoA-transferase | 3-Oxoadipate + Succinyl-CoA -> 3-Oxoadipyl-CoA + Succinate | cytosol | 2.8.3.6 | k141_147_154 and k141_147_155 | -
VanillinNAD oxidoreductase | H2O + Nicotinamide adenine dinucleotide + Vanillin -> 2 H+ + Nicotinamide adenine dinucleotide - reduced + Vanillate | cytosol | 1.2.1.67 | k141_221_156 | -
Vanillateoxygen oxidoreductase  demethylating | H+ + Nicotinamide adenine dinucleotide - reduced + O2 + Vanillate -> 3,4-Dihydroxybenzoate + Formaldehyde + H2O + Nicotinamide adenine dinucleotide | cytosol | 1.14.13.82 | - | -
Protocatechuate 3 4 dioxygenase | 3,4-Dihydroxybenzoate + O2 -> Cis,cis-Butadiene-1,2,4-tricarboxylate + 2 H+ | cytosol | 1.13.11.3 | - | -
3 carboxy cis cis muconate cycloisomerase | Cis,cis-Butadiene-1,2,4-tricarboxylate + H+ -> 4-Carboxymuconolactone | cytosol | 5.5.1.2 | k141_216_65 | -